A KEGG organism pathway
Organism: Candidatus Reidiella endopervernicosa (Prokaryotes > Bacteria > other Gammaproteobacteria > Reidiella)
Genes are placed on KEGG's reference pathway by orthology. The organism may not use every step.

[Reaction sequence 1]
1) Sulfate <=> Adenylyl sulfate. ATP + Sulfate <=> Diphosphate + Adenylyl sulfate (R00529, EC 2.7.7.4). Catalysed by sulfate adenylyltransferase: sat (HUE57_00520).
2) Adenylyl sulfate <=> Sulfite. AMP + Sulfite + FAD <=> Adenylyl sulfate + FADH2 (R08553, EC 1.8.99.2). Catalysed by adenylylsulfate reductase, subunit A: HUE57_00495; adenylylsulfate reductase, subunit B: aprB (HUE57_00500).
3) Sulfite <=> Protein-trisulfide. Protein-trisulfide + NAD+ + 3 H2O <=> Protein dithiol + Sulfite + NADH + H+ (R00861, EC 1.8.1.22). Catalysed by dissimilatory sulfite reductase alpha subunit: dsrA (HUE57_11065); dissimilatory sulfite reductase beta subunit: dsrB (HUE57_11060); dissimilatory sulfite reductase flavoprotein subunit: HUE57_04710, HUE57_11025.
4) Protein-trisulfide <=> Hydrogen sulfide. Hydrogen sulfide + Protein dithiol + 2 p-Benzoquinone <=> Protein-trisulfide + 2 Hydroquinone (R13227, EC 1.8.5.10). Catalysed by [DsrC]-trisulfide reductase subunit M: HUE57_11035; [DsrC]-trisulfide reductase subunit K: HUE57_11030; [DsrC]-trisulfide reductase subunit O: HUE57_11015; [DsrC]-trisulfide reductase subunit P: nrfD (HUE57_11010).

[Reaction sequence 2]
1) Phosphoenolpyruvate + CO2 <=> Oxaloacetate. Orthophosphate + Oxaloacetate <=> H2O + Phosphoenolpyruvate + CO2 (R00345, EC 4.1.1.31). Catalysed by phosphoenolpyruvate carboxylase: ppc (HUE57_08020).
2) Oxaloacetate <=> (S)-Malate. (S)-Malate + NAD+ <=> Oxaloacetate + NADH + H+ (R00342, EC 1.1.1.37). Catalysed by malate dehydrogenase: HUE57_12040, HUE57_12045.

[Reaction sequence 3 (genes listed for only part of it)]
1) Acetyl-CoA <=> Pyruvate. 2 Reduced ferredoxin + Acetyl-CoA + CO2 + 2 H+ <=> 2 Oxidized ferredoxin + Pyruvate + CoA (R01196, EC 1.2.7.1, 1.2.7.11). Catalysed by 2-oxoglutarate/2-oxoacid ferredoxin oxidoreductase subunit beta: HUE57_12105; pyruvate-ferredoxin/flavodoxin oxidoreductase: HUE57_12090, nifJ (HUE57_13140), nifJ (HUE57_15925). Alternatively: Pyruvate + CoA + Oxidized flavodoxin <=> Acetyl-CoA + CO2 + Reduced flavodoxin (R10866, EC 1.2.8.1). Catalysed by pyruvate-ferredoxin/flavodoxin oxidoreductase: HUE57_12090, nifJ.
2) Pyruvate <=> Phosphoenolpyruvate. Reaction R00199 or R00206. No gene is listed for this step.
3) Phosphoenolpyruvate <=> Oxaloacetate. Reaction R00345 (ppc), as in step 1 of reaction sequence 2.
  Alternative to steps 2-3: Pyruvate <=> Oxaloacetate. ATP + Pyruvate + HCO3- <=> ADP + Orthophosphate + Oxaloacetate (R00344, EC 6.4.1.1). Catalysed by pyruvate carboxylase subunit A: HUE57_11870; pyruvate carboxylase subunit B: oadA (HUE57_11865).
4) Oxaloacetate <=> (S)-Malate. Reaction R00342 (HUE57_12040, HUE57_12045), as in step 2 of reaction sequence 2.
5) (S)-Malate <=> Fumarate. (S)-Malate <=> Fumarate + H2O (R01082, EC 4.2.1.2). Catalysed by fumarate hydratase, class I: HUE57_15660.
6) Fumarate <=> Succinate. Quinone + Succinate <=> Hydroquinone + Fumarate (R02164, EC 1.3.5.1). Catalysed by succinate dehydrogenase flavoprotein subunit: sdhA (HUE57_12705); succinate dehydrogenase iron-sulfur subunit: HUE57_12700; succinate dehydrogenase cytochrome b subunit: sdhC (HUE57_12715); succinate dehydrogenase membrane anchor subunit: sdhD (HUE57_12710).
7) Succinate <=> Succinyl-CoA. ATP + Succinate + CoA <=> ADP + Orthophosphate + Succinyl-CoA (R00405, EC 6.2.1.5). Catalysed by succinyl-CoA synthetase alpha subunit: sucD (HUE57_12080); succinyl-CoA synthetase beta subunit: sucC (HUE57_12085).
8) Succinyl-CoA <=> 2-Oxoglutarate. 2 Reduced ferredoxin + Succinyl-CoA + CO2 + 2 H+ <=> 2 Oxidized ferredoxin + 2-Oxoglutarate + CoA (R01197, EC 1.2.7.11, 1.2.7.3). Catalysed by 2-oxoglutarate/2-oxoacid ferredoxin oxidoreductase subunit beta: HUE57_12105.
9) 2-Oxoglutarate <=> Isocitrate. Isocitrate + NADP+ <=> 2-Oxoglutarate + CO2 + NADPH + H+ (R00267, EC 1.1.1.42). Catalysed by isocitrate dehydrogenase: icd (HUE57_12770).
10) Isocitrate <=> cis-Aconitate. Isocitrate <=> cis-Aconitate + H2O (R01900, EC 4.2.1.3). Catalysed by aconitate hydratase 2 / 2-methylisocitrate dehydratase: acnB (HUE57_10775).
11) cis-Aconitate <=> Citrate. Citrate <=> cis-Aconitate + H2O (R01325, EC 4.2.1.3). Catalysed by aconitate hydratase 2 / 2-methylisocitrate dehydratase: acnB.
12) Citrate <=> (3S)-Citryl-CoA. Reaction R01322. No gene is listed for this step.
13) (3S)-Citryl-CoA <=> Oxaloacetate + Acetyl-CoA. Reaction R00354. No gene is listed for this step.

[Reaction sequence 4 (genes listed for only part of it)]
1) CO2 + D-Ribulose 1,5-bisphosphate <=> 3-Phospho-D-glycerate. D-Ribulose 1,5-bisphosphate + CO2 + H2O <=> 2 3-Phospho-D-glycerate (R00024, EC 4.1.1.39). Catalysed by ribulose-bisphosphate carboxylase large chain: HUE57_00090, HUE57_04330; ribulose-bisphosphate carboxylase small chain: HUE57_04335.
2) 3-Phospho-D-glycerate <=> 3-Phospho-D-glyceroyl phosphate. ATP + 3-Phospho-D-glycerate <=> ADP + 3-Phospho-D-glyceroyl phosphate (R01512, EC 2.7.2.3). Catalysed by phosphoglycerate kinase: HUE57_00170.
3) 3-Phospho-D-glyceroyl phosphate <=> D-Glyceraldehyde 3-phosphate. D-Glyceraldehyde 3-phosphate + Orthophosphate + NAD+ <=> 3-Phospho-D-glyceroyl phosphate + NADH + H+ (R01061, EC 1.2.1.12). Catalysed by glyceraldehyde 3-phosphate dehydrogenase (phosphorylating): gap (HUE57_00175).
4) D-Glyceraldehyde 3-phosphate <=> Glycerone phosphate (R01015, EC 5.3.1.1). Catalysed by triosephosphate isomerase (TIM): HUE57_09465.
5) D-Glyceraldehyde 3-phosphate + Glycerone phosphate <=> D-Fructose 1,6-bisphosphate. D-Fructose 1,6-bisphosphate <=> Glycerone phosphate + D-Glyceraldehyde 3-phosphate (R01068, EC 4.1.2.13). Catalysed by fructose-bisphosphate aldolase, class II: HUE57_00160, HUE57_04370.
6) D-Fructose 1,6-bisphosphate <=> D-Fructose 6-phosphate. Reaction R00762. No gene is listed for this step.
7) D-Fructose 6-phosphate + D-Glyceraldehyde 3-phosphate <=> D-Erythrose 4-phosphate + D-Xylulose 5-phosphate (R01067, EC 2.2.1.1). Catalysed by transketolase: tkt (HUE57_00180).
8) D-Erythrose 4-phosphate + Glycerone phosphate <=> Sedoheptulose 1,7-bisphosphate. Sedoheptulose 1,7-bisphosphate <=> Glycerone phosphate + D-Erythrose 4-phosphate (R01829, EC 4.1.2.13). Catalysed by fructose-bisphosphate aldolase, class II: HUE57_00160, HUE57_04370.
9) From the product of step 7: D-Erythrose 4-phosphate + D-Fructose 6-phosphate <=> Sedoheptulose 7-phosphate + D-Glyceraldehyde 3-phosphate. Reaction R08575. No gene is listed for this step.
10) From the product of step 8: Sedoheptulose 1,7-bisphosphate <=> Sedoheptulose 7-phosphate. Reaction R01845. No gene is listed for this step.
11) Sedoheptulose 7-phosphate + D-Glyceraldehyde 3-phosphate <=> D-Ribose 5-phosphate + D-Xylulose 5-phosphate (R01641, EC 2.2.1.1). Catalysed by transketolase: tkt.
12) D-Ribose 5-phosphate <=> D-Ribulose 5-phosphate (R01056, EC 5.3.1.6). Catalysed by ribose 5-phosphate isomerase A: rpiA (HUE57_05975).
13) From the product of step 11: D-Xylulose 5-phosphate <=> D-Ribulose 5-phosphate. D-Ribulose 5-phosphate <=> D-Xylulose 5-phosphate (R01529, EC 5.1.3.1). Catalysed by ribulose-phosphate 3-epimerase: rpe (HUE57_18475).
14) D-Ribulose 5-phosphate <=> D-Ribulose 1,5-bisphosphate. ATP + D-Ribulose 5-phosphate <=> ADP + D-Ribulose 1,5-bisphosphate (R01523, EC 2.7.1.19). Catalysed by phosphoribulokinase: HUE57_05900.

[Reaction sequence 5 (genes listed for only part of it)]
1) beta-D-Glucose 6-phosphate <=> D-Glucono-1,5-lactone 6-phosphate. Reaction R02736 or R10907. No gene is listed for this step.
2) D-Glucono-1,5-lactone 6-phosphate <=> 6-Phospho-D-gluconate. D-Glucono-1,5-lactone 6-phosphate + H2O <=> 6-Phospho-D-gluconate (R02035, EC 3.1.1.31). Catalysed by 6-phosphogluconolactonase: pgl (HUE57_06230).
3) 6-Phospho-D-gluconate <=> D-Ribulose 5-phosphate. 6-Phospho-D-gluconate + NADP+ <=> D-Ribulose 5-phosphate + CO2 + NADPH + H+ (R01528, EC 1.1.1.44). Catalysed by 6-phosphogluconate dehydrogenase: gnd (HUE57_08030). Alternatively: 6-Phospho-D-gluconate + NAD+ <=> D-Ribulose 5-phosphate + CO2 + NADH + H+ (R10221, EC 1.1.1.343). Catalysed by 6-phosphogluconate dehydrogenase: gnd.
4) D-Ribulose 5-phosphate <=> D-Xylulose 5-phosphate. Reaction R01529 (rpe), as in step 13 of reaction sequence 4.
5) From the product of step 3: D-Ribulose 5-phosphate <=> D-Ribose 5-phosphate. Reaction R01056 (rpiA), as in step 12 of reaction sequence 4.
6) D-Ribose 5-phosphate + D-Xylulose 5-phosphate <=> Sedoheptulose 7-phosphate + D-Glyceraldehyde 3-phosphate. Reaction R01641 (tkt), as in step 11 of reaction sequence 4.
7) Sedoheptulose 7-phosphate + D-Glyceraldehyde 3-phosphate <=> D-Erythrose 4-phosphate + D-Fructose 6-phosphate. Reaction R08575. No gene is listed for this step.
8) D-Erythrose 4-phosphate + D-Xylulose 5-phosphate <=> D-Fructose 6-phosphate + D-Glyceraldehyde 3-phosphate. Reaction R01067 (tkt), as in step 7 of reaction sequence 4.
9) D-Fructose 6-phosphate <=> alpha-D-Glucose 6-phosphate. alpha-D-Glucose 6-phosphate <=> D-Fructose 6-phosphate (R13199, EC 5.3.1.9). Catalysed by glucose-6-phosphate isomerase: pgi (HUE57_08040).
10) alpha-D-Glucose 6-phosphate <=> beta-D-Glucose 6-phosphate (R02739, EC 5.1.3.15, 5.3.1.9). Catalysed by glucose-6-phosphate 1-epimerase: HUE57_02905; glucose-6-phosphate isomerase: pgi.

[Reaction sequence 6 (genes listed for only part of it)]
1) Glycine <=> L-Serine. 5,10-Methylenetetrahydrofolate + Glycine + H2O <=> Tetrahydrofolate + L-Serine (R00945, EC 2.1.2.1). Catalysed by glycine hydroxymethyltransferase: HUE57_14960.
2) L-Serine <=> Hydroxypyruvate. L-Serine + Glyoxylate <=> Hydroxypyruvate + Glycine (R00588, EC 2.6.1.45). Catalysed by alanine-glyoxylate transaminase / serine-glyoxylate transaminase / serine-pyruvate transaminase: HUE57_02855.
3) Hydroxypyruvate <=> D-Glycerate. D-Glycerate + NAD+ <=> Hydroxypyruvate + NADH + H+ (R01388, EC 1.1.1.29). Catalysed by glycerate dehydrogenase: HUE57_16765.
4) D-Glycerate <=> 2-Phospho-D-glycerate. D-Glycerate + ATP <=> 2-Phospho-D-glycerate + ADP (R08572, EC 2.7.1.165). Catalysed by glycerate 2-kinase: HUE57_10620.
5) 2-Phospho-D-glycerate <=> Phosphoenolpyruvate. 2-Phospho-D-glycerate <=> Phosphoenolpyruvate + H2O (R00658, EC 4.2.1.11). Catalysed by enolase 1/2/3: eno (HUE57_12880).
6) Phosphoenolpyruvate <=> Oxaloacetate. Reaction R00345 (ppc), as in step 1 of reaction sequence 2.
7) Oxaloacetate <=> (S)-Malate. Reaction R00342 (HUE57_12040, HUE57_12045), as in step 2 of reaction sequence 2.
8) (S)-Malate <=> L-Malyl-CoA. Reaction R01256. No gene is listed for this step.
9) L-Malyl-CoA <=> Glyoxylate. Reaction R00473. No gene is listed for this step.
10) Glyoxylate <=> Glycine. Reaction R00588 (HUE57_02855), as in step 2 of reaction sequence 6.

[Reaction sequence 7 (genes listed for only part of it)]
1) Oxaloacetate + Propanoyl-CoA <=> 2-Methylcitrate. 2-Methylcitrate + CoA <=> Propanoyl-CoA + Oxaloacetate + H2O (R00931, EC 2.3.3.5). Catalysed by 2-methylcitrate synthase: HUE57_06925.
2) 2-Methylcitrate <=> 2-Methyl-trans-aconitate. Reaction R11263. No gene is listed for this step.
3) 2-Methyl-trans-aconitate <=> (Z)-But-2-ene-1,2,3-tricarboxylate. Reaction R11264. No gene is listed for this step.
4) (Z)-But-2-ene-1,2,3-tricarboxylate <=> (2S,3R)-3-Hydroxybutane-1,2,3-tricarboxylate. (2S,3R)-3-Hydroxybutane-1,2,3-tricarboxylate <=> (Z)-But-2-ene-1,2,3-tricarboxylate + H2O (R04425, EC 4.2.1.99). Catalysed by aconitate hydratase 2 / 2-methylisocitrate dehydratase: acnB.
5) (2S,3R)-3-Hydroxybutane-1,2,3-tricarboxylate <=> Succinate. Reaction R00409. No gene is listed for this step.
6) Succinate <=> Fumarate. Reaction R02164 (sdhA, HUE57_12700, sdhC, sdhD), as in step 6 of reaction sequence 3.
7) Fumarate <=> (S)-Malate. Reaction R01082 (HUE57_15660), as in step 5 of reaction sequence 3.
8) (S)-Malate <=> Oxaloacetate. Reaction R00342 (HUE57_12040, HUE57_12045), as in step 2 of reaction sequence 2. Alternatively: (S)-Malate + Quinone <=> Oxaloacetate + Hydroquinone (R00361, EC 1.1.5.4). Catalysed by malate dehydrogenase (quinone): HUE57_00010.

[Reaction sequence 8 (genes listed for only part of it)]
1) Nitrate <=> Nitrite. Nitrite + Acceptor + H2O <=> Nitrate + Reduced acceptor (R00798, EC 1.7.99.-). Catalysed by nitrate reductase / nitrite oxidoreductase, alpha subunit: HUE57_08970; nitrate reductase / nitrite oxidoreductase, beta subunit: narH (HUE57_08975); nitrate reductase gamma subunit: narI (HUE57_08985); nitrate reductase (cytochrome): napA (HUE57_00575); nitrate reductase (cytochrome), electron transfer subunit: HUE57_00560.
  Alternative to step 1: Nitrate => Nitrite. 2 Ferrocytochrome + Nitrate <=> 2 Ferricytochrome + Nitrite + H2O (R03071, EC 1.9.6.1). Catalysed by nitrate reductase (cytochrome): napA.
2) Nitrite <=> Nitric oxide. Reaction R00783 or R00785. No gene is listed for this step.
3) Nitric oxide <=> Nitrous oxide. 2 Nitric oxide + 2 Ferrocytochrome c + 2 H+ <=> Nitrous oxide + 2 Ferricytochrome c + H2O (R00294, EC 1.7.2.5). Catalysed by nitric oxide reductase subunit C: HUE57_13690; nitric oxide reductase subunit B: HUE57_13695.
4) Nitrous oxide <=> Nitrogen. Nitrogen + 2 Ferricytochrome c + H2O <=> Nitrous oxide + 2 Ferrocytochrome c + 2 H+ (R02804, EC 1.7.2.4). Catalysed by nitrous-oxide reductase: nosZ (HUE57_05255).

[Reaction sequence 9]
1) Nitrate => Nitrite. Reaction R00798 (HUE57_08970, narH, narI, napA, HUE57_00560), as in step 1 of reaction sequence 8. Alternatively: Nitrate + Hydroquinone <=> Nitrite + Quinone + H2O (R09497, EC 1.7.5.1). Catalysed by nitrate reductase / nitrite oxidoreductase, alpha subunit: HUE57_08970; nitrate reductase / nitrite oxidoreductase, beta subunit: narH; nitrate reductase gamma subunit: narI. Alternatively: Reaction R03071 (napA), as in the alternative to step 1 of reaction sequence 8.
2) Nitrite <=> Ammonia. Ammonia + 3 NAD+ + 2 H2O <=> Nitrite + 3 NADH + 3 H+ (R00787, EC 1.7.1.4). Catalysed by nitrite reductase [NAD(P)H] small subunit: nirD (HUE57_17320).

[Further reactions]
  Acetyl-CoA <=> Malonyl-CoA. ATP + Acetyl-CoA + HCO3- <=> ADP + Orthophosphate + Malonyl-CoA (R00742, EC 6.4.1.2). Catalysed by acetyl-CoA carboxylase, biotin carboxylase subunit: accC (HUE57_18085); acetyl-CoA carboxylase carboxyl transferase subunit alpha: accA (HUE57_12900); acetyl-CoA carboxylase carboxyl transferase subunit beta: HUE57_08580; acetyl-CoA carboxylase biotin carboxyl carrier protein: HUE57_18080.
  Oxaloacetate + Acetyl-CoA <=> Citrate. Citrate + CoA <=> Acetyl-CoA + H2O + Oxaloacetate (R00351, EC 2.3.3.5). Catalysed by 2-methylcitrate synthase: HUE57_06925.
  Isocitrate <=> Oxalosuccinate. Isocitrate + NADP+ <=> Oxalosuccinate + NADPH + H+ (R01899, EC 1.1.1.42). Catalysed by isocitrate dehydrogenase: icd.
  Oxalosuccinate <=> 2-Oxoglutarate. Oxalosuccinate <=> 2-Oxoglutarate + CO2 (R00268, EC 1.1.1.42). Catalysed by isocitrate dehydrogenase: icd.
  2-Oxoglutarate <=> L-Glutamate. L-Glutamate + NADP+ + H2O <=> 2-Oxoglutarate + Ammonia + NADPH + H+ (R00248, EC 1.4.1.13, 1.4.1.3). Catalysed by glutamate dehydrogenase (NAD(P)+): HUE57_18195; glutamate synthase (NADPH) large chain: gltB (HUE57_04770); glutamate synthase (NADPH) small chain: HUE57_04765, HUE57_11660.
  5-Oxopentanoate <=> Glutarate. 5-Oxopentanoate + NAD+ + H2O <=> Glutarate + NADH + H+ (R02401, EC 1.2.1.20). Catalysed by succinate-semialdehyde dehydrogenase / glutarate-semialdehyde dehydrogenase: HUE57_00620.
  Coenzyme M 7-mercaptoheptanoylthreonine-phosphate heterodisulfide <=> Coenzyme B + Coenzyme M. Coenzyme B + Coenzyme M + 2 Oxidized ferredoxin <=> Coenzyme M 7-mercaptoheptanoylthreonine-phosphate heterodisulfide + 2 Reduced ferredoxin + 2 H+ (R11931, EC 1.8.7.3). Catalysed by heterodisulfide reductase subunit C2: HUE57_00440.
  Coenzyme M 7-mercaptoheptanoylthreonine-phosphate heterodisulfide <=> Coenzyme B + Coenzyme M. Coenzyme B + Coenzyme M + 2 Coenzyme F420 + 2 Reduced ferredoxin + 2 H+ <=> Coenzyme M 7-mercaptoheptanoylthreonine-phosphate heterodisulfide + 2 Reduced coenzyme F420 + 2 Oxidized ferredoxin (R11928, EC 1.8.98.4). Catalysed by heterodisulfide reductase subunit C2: HUE57_00440.
  Coenzyme M 7-mercaptoheptanoylthreonine-phosphate heterodisulfide <=> Coenzyme B + Coenzyme M. Coenzyme B + Coenzyme M + 2 Reduced ferredoxin + 2 H+ <=> Coenzyme M 7-mercaptoheptanoylthreonine-phosphate heterodisulfide + 2 Oxidized ferredoxin + 2 Hydrogen (R11943, EC 1.8.98.5). Catalysed by heterodisulfide reductase subunit C2: HUE57_00440.
  Coenzyme M 7-mercaptoheptanoylthreonine-phosphate heterodisulfide <=> Coenzyme B + Coenzyme M. Coenzyme B + Coenzyme M + 2 Reduced ferredoxin + 2 CO2 + 2 H+ <=> Coenzyme M 7-mercaptoheptanoylthreonine-phosphate heterodisulfide + 2 Oxidized ferredoxin + 2 Formate (R11944, EC 1.8.98.6). Catalysed by heterodisulfide reductase subunit C2: HUE57_00440.
  Acetate <=> Acetyl-CoA. ATP + Acetate + CoA <=> AMP + Diphosphate + Acetyl-CoA (R00235, EC 6.2.1.1). Catalysed by acetyl-CoA synthetase: acs (HUE57_09660).
  10-Formyltetrahydrofolate <=> 5,10-Methenyltetrahydrofolate. 5,10-Methenyltetrahydrofolate + H2O <=> 10-Formyltetrahydrofolate + H+ (R01655, EC 3.5.4.9). Catalysed by methylenetetrahydrofolate dehydrogenase (NADP+) / methenyltetrahydrofolate cyclohydrolase: folD (HUE57_08630).
  5,10-Methenyltetrahydrofolate <=> 5,10-Methylenetetrahydrofolate. 5,10-Methylenetetrahydrofolate + NADP+ <=> 5,10-Methenyltetrahydrofolate + NADPH (R01220, EC 1.5.1.5). Catalysed by methylenetetrahydrofolate dehydrogenase (NADP+) / methenyltetrahydrofolate cyclohydrolase: folD.
  5,10-Methylenetetrahydrofolate <=> 5-Methyltetrahydrofolate. 5-Methyltetrahydrofolate + NAD+ <=> 5,10-Methylenetetrahydrofolate + NADH + H+ (R07168, EC 1.5.1.54). Catalysed by methylenetetrahydrofolate reductase (NADH): metF (HUE57_00195).
  (2R)-3-Sulfolactate <=> 3-Sulfopyruvate. (2R)-3-Sulfolactate + NAD+ <=> 3-Sulfopyruvate + NADH + H+ (R07136, EC 1.1.1.37). Catalysed by malate dehydrogenase: HUE57_12040, HUE57_12045.
  L-Aspartate <=> 4-Phospho-L-aspartate. ATP + L-Aspartate <=> ADP + 4-Phospho-L-aspartate (R00480, EC 2.7.2.4). Catalysed by aspartate kinase: HUE57_14380.
  4-Phospho-L-aspartate <=> L-Aspartate 4-semialdehyde. L-Aspartate 4-semialdehyde + Orthophosphate + NADP+ <=> 4-Phospho-L-aspartate + NADPH + H+ (R02291, EC 1.2.1.11). Catalysed by aspartate-semialdehyde dehydrogenase: asd (HUE57_08545), HUE57_08550.
  5-Carboxymethyl-2-hydroxymuconate <=> 5-Carboxy-2-oxohept-3-enedioate (R04379, EC 5.3.3.10). Catalysed by 5-carboxymethyl-2-hydroxymuconate isomerase: HUE57_09255.
  D-Fructose 6-phosphate <=> D-Fructose 1,6-bisphosphate. ATP + D-Fructose 6-phosphate <=> ADP + D-Fructose 1,6-bisphosphate (R00756, EC 2.7.1.11). Catalysed by ATP-dependent phosphofructokinase / diphosphate-dependent phosphofructokinase: HUE57_17995.
  (S)-Malate <=> Pyruvate + CO2. (S)-Malate + NADP+ <=> Pyruvate + CO2 + NADPH + H+ (R00216, EC 1.1.1.40). Catalysed by malate dehydrogenase (oxaloacetate-decarboxylating)(NADP+): HUE57_04845.
  Adenylyl sulfate <=> 3'-Phosphoadenylyl sulfate. ATP + Adenylyl sulfate <=> ADP + 3'-Phosphoadenylyl sulfate (R00509, EC 2.7.1.25). Catalysed by adenylylsulfate kinase: cysC (HUE57_04105).
  Hydroxylamine <=> Nitrite. Hydroxylamine + H2O + 4 Ferricytochrome c <=> Nitrite + 4 Ferrocytochrome c + 5 H+ (R10164, EC 1.7.2.6). Catalysed by hydroxylamine dehydrogenase: HUE57_17855.
  Nitrite <=> Ammonia. Ammonia + 3 NADP+ + 2 H2O <=> Nitrite + 3 NADPH + 3 H+ (R00789, EC 1.7.1.4). Catalysed by nitrite reductase [NAD(P)H] small subunit: nirD.
  Thiosulfate <=> Sulfate. Thiosulfate + 5 H2O + 8 Ferricytochrome c <=> 2 Sulfate + 8 Ferrocytochrome c + 10 H+ (R10151). Catalysed by L-cysteine S-thiosulfotransferase: soxA (HUE57_04655); L-cysteine S-thiosulfotransferase: soxX (HUE57_04670); S-sulfosulfanyl-L-cysteine sulfohydrolase: soxB (HUE57_04650); sulfur-oxidizing protein SoxY: soxY (HUE57_03275), soxY (HUE57_04665); sulfur-oxidizing protein SoxZ: soxZ (HUE57_03270), soxZ (HUE57_04660).
  Hydrogen sulfide <=> Sulfur. Hydrogen sulfide + 2 Ferricytochrome c <=> Sulfur + 2 Ferrocytochrome c + 2 H+ (R09499, EC 1.8.2.3). Catalysed by sulfide dehydrogenase [flavocytochrome c] flavoprotein chain: HUE57_05140, HUE57_13735; cytochrome subunit of sulfide dehydrogenase: HUE57_05135, HUE57_13730.
  Glycolate <=> Glyoxylate. Glycolate + Oxygen <=> Glyoxylate + Hydrogen peroxide (R00475, EC 1.1.3.15). Catalysed by glycolate dehydrogenase FAD-linked subunit: HUE57_02870; glycolate dehydrogenase FAD-binding subunit: glcE (HUE57_02865); glycolate dehydrogenase iron-sulfur subunit: glcF (HUE57_02860), HUE57_18345.
  Glycolate <=> Glyoxylate. Glycolate + Acceptor <=> Glyoxylate + Reduced acceptor (R00476, EC 1.1.99.14). Catalysed by glycolate dehydrogenase FAD-linked subunit: HUE57_02870; glycolate dehydrogenase FAD-binding subunit: glcE; glycolate dehydrogenase iron-sulfur subunit: glcF, HUE57_18345.
  Glycolate <=> Glyoxylate. Glycolate + NAD+ <=> Glyoxylate + NADH + H+ (R00717, EC 1.1.1.29). Catalysed by glycerate dehydrogenase: HUE57_16765.
  Pyruvate <=> Phosphoenolpyruvate. ATP + Pyruvate <=> ADP + Phosphoenolpyruvate (R00200, EC 2.7.1.40). Catalysed by pyruvate kinase: pyk (HUE57_00165), pyk (HUE57_01555).
  Pyruvate <=> Acetyl-CoA. Pyruvate + CoA + NAD+ <=> Acetyl-CoA + CO2 + NADH + H+ (R00209, EC 1.2.1.104). Catalysed by pyruvate dehydrogenase E1 component subunit alpha: pdhA (HUE57_15960); pyruvate dehydrogenase E1 component subunit beta: HUE57_15955; dihydrolipoyl dehydrogenase: lpdA (HUE57_08145), HUE57_15950.
  Succinate semialdehyde <=> Succinate. Succinate semialdehyde + NAD+ + H2O <=> Succinate + NADH + H+ (R00713, EC 1.2.1.16). Catalysed by succinate-semialdehyde dehydrogenase / glutarate-semialdehyde dehydrogenase: HUE57_00620.
  Succinate semialdehyde <=> Succinate. Succinate semialdehyde + NADP+ + H2O <=> Succinate + NADPH + H+ (R00714, EC 1.2.1.16, 1.2.1.79). Catalysed by succinate-semialdehyde dehydrogenase / glutarate-semialdehyde dehydrogenase: HUE57_00620.
  L-Glutamate <=> L-Glutamine. 2 L-Glutamate + NADP+ <=> L-Glutamine + 2-Oxoglutarate + NADPH + H+ (R00114, EC 1.4.1.13). Catalysed by glutamate synthase (NADPH) large chain: gltB; glutamate synthase (NADPH) small chain: HUE57_04765, HUE57_11660.
  L-Glutamate <=> 2-Oxoglutarate. L-Glutamate + NAD+ + H2O <=> 2-Oxoglutarate + Ammonia + NADH + H+ (R00243, EC 1.4.1.3). Catalysed by glutamate dehydrogenase (NAD(P)+): HUE57_18195.
  2-Oxoglutarate <=> Succinyl-CoA. 2-Oxoglutarate + CoA + NAD+ <=> Succinyl-CoA + CO2 + NADH + H+ (R08549, EC 1.2.1.105). Catalysed by 2-oxoglutarate dehydrogenase E1 component: HUE57_08135; dihydrolipoyl dehydrogenase: lpdA, HUE57_15950; 2-oxoglutarate dehydrogenase E2 component (dihydrolipoamide succinyltransferase): odhB (HUE57_08140).
  L-Glutamate <=> L-Glutamyl-tRNA(Glu). tRNA(Glu) + L-Glutamate + ATP <=> L-Glutamyl-tRNA(Glu) + Diphosphate + AMP (R05578, EC 6.1.1.17). Catalysed by glutamyl-tRNA synthetase: gltX (HUE57_08920).
  L-Glutamyl-tRNA(Glu) <=> (S)-4-Amino-5-oxopentanoate. L-Glutamyl-tRNA(Glu) + NADPH + H+ <=> (S)-4-Amino-5-oxopentanoate + tRNA(Glu) + NADP+ (R04109, EC 1.2.1.70). Catalysed by glutamyl-tRNA reductase: HUE57_06635.
  (S)-4-Amino-5-oxopentanoate <=> 5-Aminolevulinate. 5-Aminolevulinate <=> (S)-4-Amino-5-oxopentanoate (R02272, EC 5.4.3.8). Catalysed by glutamate-1-semialdehyde 2,1-aminomutase: hemL (HUE57_06840).
  5-Aminolevulinate <=> Porphobilinogen. 2 5-Aminolevulinate <=> Porphobilinogen + 2 H2O (R00036, EC 4.2.1.24). Catalysed by porphobilinogen synthase: hemB (HUE57_02465).
  Porphobilinogen <=> Hydroxymethylbilane. 4 Porphobilinogen + H2O <=> Hydroxymethylbilane + 4 Ammonia (R00084, EC 2.5.1.61). Catalysed by hydroxymethylbilane synthase: hemC (HUE57_03955).
  Hydroxymethylbilane <=> Uroporphyrinogen III. Hydroxymethylbilane <=> Uroporphyrinogen III + H2O (R03165, EC 4.2.1.75). Catalysed by uroporphyrinogen-III synthase: HUE57_03960.
  Uroporphyrinogen III <=> Precorrin 2. 2 S-Adenosyl-L-methionine + Uroporphyrinogen III <=> 2 S-Adenosyl-L-homocysteine + Precorrin 2 (R03194, EC 2.1.1.107). Catalysed by uroporphyrin-III C-methyltransferase / precorrin-2 dehydrogenase / sirohydrochlorin ferrochelatase: cobA (HUE57_10950).
  Precorrin 2 <=> Sirohydrochlorin. Precorrin 2 + NAD+ <=> Sirohydrochlorin + NADH + H+ (R03947, EC 1.3.1.76). Catalysed by uroporphyrin-III C-methyltransferase / precorrin-2 dehydrogenase / sirohydrochlorin ferrochelatase: cobA.
  3-Phospho-D-glycerate <=> 3-Phosphonooxypyruvate. 3-Phospho-D-glycerate + NAD+ <=> 3-Phosphonooxypyruvate + NADH + H+ (R01513, EC 1.1.1.95). Catalysed by D-3-phosphoglycerate dehydrogenase / 2-oxoglutarate reductase: HUE57_10440.
  D-Fructose 6-phosphate <=> D-Fructose 1,6-bisphosphate. Diphosphate + D-Fructose 6-phosphate <=> Orthophosphate + D-Fructose 1,6-bisphosphate (R00764, EC 2.7.1.90). Catalysed by ATP-dependent phosphofructokinase / diphosphate-dependent phosphofructokinase: HUE57_17995.
  D-Ribose 5-phosphate <=> 5-Phospho-alpha-D-ribose 1-diphosphate. ATP + D-Ribose 5-phosphate <=> AMP + 5-Phospho-alpha-D-ribose 1-diphosphate (R01049, EC 2.7.6.1). Catalysed by ribose-phosphate pyrophosphokinase: HUE57_06655.
  D-Lysine <=> 6-Amino-2-oxohexanoate. D-Lysine + 2-Oxo acid <=> 6-Amino-2-oxohexanoate + D-Amino acid (R02851, EC 2.6.1.21). Catalysed by D-alanine transaminase: HUE57_06530.
  L-Serine <=> O-Acetyl-L-serine. L-Serine + Acetyl-CoA <=> O-Acetyl-L-serine + CoA (R00586, EC 2.3.1.30). Catalysed by serine O-acetyltransferase: cysE (HUE57_13865).
  L-Serine <=> 5,10-Methylenetetrahydromethanopterin. L-Serine + 5,6,7,8-Tetrahydromethanopterin <=> 5,10-Methylenetetrahydromethanopterin + Glycine + H2O (R09099, EC 2.1.2.1). Catalysed by glycine hydroxymethyltransferase: HUE57_14960.
  2-Phospho-D-glycerate <=> 3-Phospho-D-glycerate (R01518, EC 5.4.2.12). Catalysed by 2,3-bisphosphoglycerate-independent phosphoglycerate mutase: HUE57_03380.
  alpha-D-Glucose 6-phosphate <=> beta-D-Fructose 6-phosphate (R02740, EC 5.3.1.9). Catalysed by glucose-6-phosphate isomerase: pgi.
  4-Hydroxybenzoate <=> Phenol. 4-Hydroxybenzoate <=> Phenol + CO2 (R01238, EC 4.1.1.61). Catalysed by flavin prenyltransferase: HUE57_06800.
  L-Aspartate 4-semialdehyde <=> (2S,4S)-4-Hydroxy-2,3,4,5-tetrahydrodipicolinate. L-Aspartate 4-semialdehyde + Pyruvate <=> (2S,4S)-4-Hydroxy-2,3,4,5-tetrahydrodipicolinate + H2O (R10147, EC 4.3.3.7). Catalysed by 4-hydroxy-tetrahydrodipicolinate synthase: HUE57_15005.
  Ammonia <=> L-Glutamine. ATP + L-Glutamate + Ammonia <=> ADP + Orthophosphate + L-Glutamine (R00253, EC 6.3.1.2). Catalysed by glutamine synthetase: glnA (HUE57_03255).
  3'-Phosphoadenylyl sulfate <=> Adenylyl sulfate. 3'-Phosphoadenylyl sulfate + H2O <=> Adenylyl sulfate + Orthophosphate (R00508, EC 3.1.3.7). Catalysed by 3'(2'), 5'-bisphosphate nucleotidase: cysQ (HUE57_18285).
  Sulfite <=> Sulfate. Sulfite + Quinone + H2O <=> Sulfate + Hydroquinone (R11487, EC 1.8.5.6). Catalysed by sulfite dehydrogenase (quinone) subunit SoeA: HUE57_00505; sulfite dehydrogenase (quinone) subunit SoeB: HUE57_00510; sulfite dehydrogenase (quinone) subunit SoeC: HUE57_00515.
  O-Succinyl-L-homoserine + Hydrogen sulfide <=> L-Homocysteine + Succinate (R01288, EC 2.5.1.-). Catalysed by O-succinylhomoserine sulfhydrylase: HUE57_08605.
  Hydrogen sulfide <=> Polysulfide. n Hydrogen sulfide + n Quinone <=> Polysulfide + n Hydroquinone (R10152, EC 1.8.5.4). Catalysed by sulfide:quinone oxidoreductase: HUE57_02455, HUE57_12470.
  Thiosulfate <=> Sulfite. Thiosulfate + Cyanide ion <=> Sulfite + Thiocyanate (R01931, EC 2.8.1.1). Catalysed by thiosulfate/3-mercaptopyruvate sulfurtransferase: HUE57_09820, HUE57_13175.
  D-Glucose 1-phosphate <=> UDP-glucose. UTP + D-Glucose 1-phosphate <=> Diphosphate + UDP-glucose (R00289, EC 2.7.7.9). Catalysed by UTP--glucose-1-phosphate uridylyltransferase: galU (HUE57_09055).
  UDP-glucose <=> UDP-glucuronate. UDP-glucose + H2O + 2 NAD+ <=> UDP-glucuronate + 2 NADH + 2 H+ (R00286, EC 1.1.1.22). Catalysed by UDPglucose 6-dehydrogenase: HUE57_07045.
  Trithionate <=> HSO3-. Trithionate + HO- + NAD+ + 2 H2O <=> 3 HSO3- + NADH + H+ (R00295, EC 1.8.1.22). Catalysed by dissimilatory sulfite reductase alpha subunit: dsrA; dissimilatory sulfite reductase beta subunit: dsrB; dissimilatory sulfite reductase flavoprotein subunit: HUE57_04710, HUE57_11025.
  O-Phospho-L-serine <=> L-Serine. O-Phospho-L-serine + H2O <=> L-Serine + Orthophosphate (R00582, EC 3.1.3.3). Catalysed by phosphoserine phosphatase: serB (HUE57_07340).
  D-Fructose <=> D-Fructose 1-phosphate. ATP + D-Fructose <=> ADP + D-Fructose 1-phosphate (R00866, EC 2.7.1.3). Catalysed by ketohexokinase: HUE57_18300.
  D-Fructose 1-phosphate <=> Glycerone phosphate. D-Fructose 1-phosphate <=> Glycerone phosphate + D-Glyceraldehyde (R02568, EC 4.1.2.13). Catalysed by fructose-bisphosphate aldolase, class II: HUE57_00160, HUE57_04370.
  beta-D-Glucose <=> beta-D-Glucose 6-phosphate. ATP + beta-D-Glucose <=> ADP + beta-D-Glucose 6-phosphate (R01600, EC 2.7.1.2). Catalysed by glucokinase: HUE57_06225.
  alpha-D-Glucose <=> alpha-D-Glucose 6-phosphate. ATP + alpha-D-Glucose <=> ADP + alpha-D-Glucose 6-phosphate (R01786, EC 2.7.1.2). Catalysed by glucokinase: HUE57_06225.
  D-Glucose 1-phosphate <=> alpha-D-Glucose 6-phosphate (R00959, EC 5.4.2.2). Catalysed by phosphoglucomutase: HUE57_13090; phosphomannomutase / phosphoglucomutase: HUE57_05390.
  Benzoyl phosphate <=> Benzoate. Benzoyl phosphate + H2O <=> Benzoate + Orthophosphate (R01421, EC 3.6.1.7). Catalysed by acylphosphatase: HUE57_15635.
  L-Homoserine <=> O-Phospho-L-homoserine. ATP + L-Homoserine <=> ADP + O-Phospho-L-homoserine (R01771, EC 2.7.1.39). Catalysed by homoserine kinase type II: HUE57_02640.
  O-Phospho-L-homoserine <=> L-Threonine. O-Phospho-L-homoserine + H2O <=> L-Threonine + Orthophosphate (R01466, EC 4.2.3.1). Catalysed by threonine synthase: HUE57_15265.
  L-Homoserine <=> L-Aspartate 4-semialdehyde. L-Homoserine + NAD+ <=> L-Aspartate 4-semialdehyde + NADH + H+ (R01773, EC 1.1.1.3). Catalysed by homoserine dehydrogenase: HUE57_12805.
  L-Homoserine <=> L-Aspartate 4-semialdehyde. L-Homoserine + NADP+ <=> L-Aspartate 4-semialdehyde + NADPH + H+ (R01775, EC 1.1.1.3). Catalysed by homoserine dehydrogenase: HUE57_12805.
  N-Succinyl-LL-2,6-diaminoheptanedioate <=> LL-2,6-Diaminoheptanedioate. N-Succinyl-LL-2,6-diaminoheptanedioate + H2O <=> Succinate + LL-2,6-Diaminoheptanedioate (R02734, EC 3.5.1.18). Catalysed by succinyl-diaminopimelate desuccinylase: dapE (HUE57_11850).
  LL-2,6-Diaminoheptanedioate <=> meso-2,6-Diaminoheptanedioate (R02735, EC 5.1.1.7). Catalysed by diaminopimelate epimerase: dapF (HUE57_03305).
  meso-2,6-Diaminoheptanedioate <=> L-Lysine. meso-2,6-Diaminoheptanedioate <=> L-Lysine + CO2 (R00451, EC 4.1.1.20). Catalysed by diaminopimelate decarboxylase: lysA (HUE57_03285).
  L-Fuculose 1-phosphate <=> (S)-Lactaldehyde + Glycerone phosphate. L-Fuculose 1-phosphate <=> Glycerone phosphate + (S)-Lactaldehyde (R02262, EC 4.1.2.17). Catalysed by L-fuculose-phosphate aldolase: HUE57_06855.
  O-Phospho-L-serine <=> 3-Phosphonooxypyruvate. O-Phospho-L-serine + 2-Oxoglutarate <=> 3-Phosphonooxypyruvate + L-Glutamate (R04173, EC 2.6.1.52). Catalysed by phosphoserine aminotransferase: serC (HUE57_10435).
  2,3,4,5-Tetrahydrodipicolinate <=> (2S,4S)-4-Hydroxy-2,3,4,5-tetrahydrodipicolinate. 2,3,4,5-Tetrahydrodipicolinate + NAD+ + H2O <=> (2S,4S)-4-Hydroxy-2,3,4,5-tetrahydrodipicolinate + NADH + H+ (R04198, EC 1.17.1.8). Catalysed by 4-hydroxy-tetrahydrodipicolinate reductase: dapB (HUE57_09395).
  2,3,4,5-Tetrahydrodipicolinate <=> (2S,4S)-4-Hydroxy-2,3,4,5-tetrahydrodipicolinate. 2,3,4,5-Tetrahydrodipicolinate + NADP+ + H2O <=> (2S,4S)-4-Hydroxy-2,3,4,5-tetrahydrodipicolinate + NADPH + H+ (R04199, EC 1.17.1.8). Catalysed by 4-hydroxy-tetrahydrodipicolinate reductase: dapB.
  2,3,4,5-Tetrahydrodipicolinate <=> N-Succinyl-2-L-amino-6-oxoheptanedioate. Succinyl-CoA + 2,3,4,5-Tetrahydrodipicolinate + H2O <=> CoA + N-Succinyl-2-L-amino-6-oxoheptanedioate (R04365, EC 2.3.1.117). Catalysed by 2,3,4,5-tetrahydropyridine-2,6-dicarboxylate N-succinyltransferase: dapD (HUE57_13080).
  N-Succinyl-LL-2,6-diaminoheptanedioate <=> N-Succinyl-2-L-amino-6-oxoheptanedioate. N-Succinyl-LL-2,6-diaminoheptanedioate + 2-Oxoglutarate <=> N-Succinyl-2-L-amino-6-oxoheptanedioate + L-Glutamate (R04475, EC 2.6.1.17). Catalysed by acetylornithine/N-succinyldiaminopimelate aminotransferase: HUE57_02170, HUE57_16065; N-succinyldiaminopimelate aminotransferase: dapC (HUE57_13075).
  2,4-Diamino-6-hydroxylaminotoluene <=> 2,4,6-Triaminotoluene (R08035, EC 1.8.1.22). Catalysed by dissimilatory sulfite reductase alpha subunit: dsrA; dissimilatory sulfite reductase beta subunit: dsrB; dissimilatory sulfite reductase flavoprotein subunit: HUE57_04710, HUE57_11025.
  4-Nitrobenzoate <=> 4-Hydroxylaminobenzoate. 4-Nitrobenzoate + 2 NADPH + 2 H+ <=> 4-Hydroxylaminobenzoate + 2 NADP+ + H2O (R13557, EC 1.7.1.-). Catalysed by 4-nitrobenzoate reductase: HUE57_09940.

[Other genes on the map]
  fdx (HUE57_13825): ISC system 2Fe-2S type ferredoxin [K04755]

Name of this pathway: Microbial metabolism in diverse environments - Candidatus Reidiella endopervernicosa
KEGG pathway rev01120
Class: Pathway map

[Modules complete in this genome]
  Sulfur oxidation, SOX system, thiosulfate => sulfate (M00595)
  Dissimilatory sulfate reduction, sulfate => H2S (M00596)
  CAM (Crassulacean acid metabolism), dark (M00168)
  Sulfide oxidation, sulfide => sulfur (M00985)

[Related pathways]
  Glycolysis / Gluconeogenesis; Citrate cycle (TCA cycle); Pentose phosphate pathway; Fructose and mannose metabolism; Ascorbate and aldarate metabolism; Purine metabolism; Glycine, serine and threonine metabolism; Lysine biosynthesis; Lysine degradation; Tyrosine metabolism; Phenylalanine metabolism; Inositol phosphate metabolism; Pyruvate metabolism; Aminobenzoate degradation; Glyoxylate and dicarboxylate metabolism; Methane metabolism; Carbon fixation by Calvin cycle; Other carbon fixation pathways; Vitamin B6 metabolism; Nicotinate and nicotinamide metabolism; Nitrogen metabolism; Sulfur metabolism
